936153.3 (emmamglass/PATHGENN): Sulfur metabolism
Organism: Enterococcus faecalis 62
4 reactions and 5 genes.
The model file names no subsystems; reactions are grouped by the subsystem or pathway that their identifiers have in BiGG, VMH, KEGG or MetaCyc, so a group may be only a fragment of its pathway.
Gene identifiers with a prefix, such as csr:Cspa_c13420, appear to be sequence matches in KEGG and can belong to other species.

reaction | equation | compartment | EC | gene rule | PMID
rxn33222_c: 3'-Phospho-5'-Adenylyl Sulfate 3'-Phosphohydrolase | 3-phosphoadenylylsulfate + H2O → APS + Phosphate | cytosol | 3.1.3.7 | csr:Cspa_c13420 or lps:LPST_C1108 or efl:EF62_1825 | -
rxn07204_c: alkanesulfonate, reduced-FMN:oxygen oxidoreductase | Alkanesulfonate + FMNH2 + O2 ⇌ FMN + H2O + Sulfite + RCHO | cytosol | 1.14.14.5 | pam:PANA_1376 | -
rxn27265_c: Sulfite oxidase | H2O + O2 + Sulfite → H2O2 + Sulfate + H+ | cytosol | 1.8.3.1 | - | -
rxn04961_c: thiosulfate:6-decylubiquinone oxidoreductase | Decylubiquinone + 2 H2S2O3 ⇌ Decylubiquinol + Tetrathionate | cytosol | 1.8.5.2 | clg:Calag_1231 | -

Genes: csr:Cspa_c13420, lps:LPST_C1108, efl:EF62_1825, pam:PANA_1376, clg:Calag_1231